One subsystem of Btheta.tcds.top5.gramNegN.cim8.manual (NoraBeier/cAAMsGEMs_of_SIHUMIx), a genome-scale metabolic model of an organism or community that the file does not name: 3 reactions and 1 gene.
The model file names no subsystems; reactions are grouped by the subsystem or pathway that their identifiers have in BiGG, VMH, KEGG or MetaCyc, so a group may be only a fragment of its pathway.

reaction | equation | compartment | EC | gene rule | PMID
Myo Inositol 1 phosphate synthase | D-Glucose 6-phosphate → 1D-myo-Inositol 1-phosphate | cytosol | 5.5.1.4 | lcl_CP040530_1_prot_QMW88504_1_4269 | -
1D-myo-inositol-3-phosphate lyase (isomerizing) | D-Glucose 6-phosphate ⇌ 1D-myo-Inositol 3-phosphate | cytosol | 5.5.1.4 | lcl_CP040530_1_prot_QMW88504_1_4269 | -
1D-myo-Inositol 3-phosphate phosphohydrolase | H2O + 1D-myo-Inositol 3-phosphate → Myo-Inositol + Phosphate | cytosol | 3.1.3.25 | - | -

Subsystem: Inositol phosphate metabolism